Synthesis and degradation of ketone bodies in Bacillus infantis NRRL B-14911
Subsystem of 1367477.3 (emmamglass/ProbioticsAndWomensHealth), a genome-scale metabolic model of Bacillus infantis NRRL B-14911. It holds 4 reactions and 6 genes.
The model file names no subsystems; reactions are grouped by the subsystem or pathway that their identifiers have in BiGG, VMH, KEGG or MetaCyc, so a group may be only a fragment of its pathway.
The model names genes by KEGG entries, such as bif:N288_20140. These are probably homologs, not this organism's own genes.

reaction | equation | compartment | EC | gene rule | PMID
3-Hydroxybutanoate:Nad+ Oxidoreductase, Glyoxysome | (R)-3-Hydroxybutanoate + NAD ⇌ Acetoacetate + NADH + H+ | cytosol | 1.1.1.30 | bif:N288_20140 | -
Succinyl-Coa:Acetoacetate Coa-Transferase | Acetoacetate + Succinyl-CoA ⇌ Succinate + Acetoacetyl-CoA | cytosol | 2.8.3.5 | bif:N288_17530 or bif:N288_17525 or bfv:C628_06315 | -
Hydroxymethylglutaryl Coa Synthase, Mitochondrial | H2O + Acetyl-CoA + Acetoacetyl-CoA → HMG-CoA + CoA + H+ | cytosol | 2.3.3.10, 4.1.3.5 | sazo:D1868_04855 | -
Hydroxymethylglutaryl Coenzyme A Lyase | HMG-CoA → Acetyl-CoA + Acetoacetate | cytosol | 4.1.3.4 | bif:N288_17540 | -

Genes: bif:N288_20140, sazo:D1868_04855, bif:N288_17530, bif:N288_17525, bfv:C628_06315, bif:N288_17540